One subsystem of Path2Models BMID000000142769, a genome-scale metabolic model of Sulfolobus acidocaldarius Ron12/I: 5 reactions and 4 genes.
The model assigns no subsystems; reactions are grouped by the KEGG pathway of their KEGG reaction, so a group may be only a fragment of its pathway. Arrows are two-way because the pipeline did not curate directions.

reaction | equation | compartment | EC | gene rule | PMID
D-glyceraldehyde-3-phosphate aldose-ketose-isomerase | glycerone phosphate ⇌ D-glyceraldehyde 3-phosphate | intracellular | 5.3.1.1 | tpiA [SacRon12I_00555] | -
1D-myo-inositol-3-phosphate lyase (isomerizing) | beta-D-glucose 6-phosphate(2-) ⇌ 1D-myo-inositol 3-phosphate(2-) | intracellular | 5.5.1.4 | SACRON12I_RS06790 [SacRon12I_06905] or SACRON12I_RS11305 [SacRon12I_11635] | -
1D-myo-Inositol 3-phosphate phosphohydrolase | H2O + 1D-myo-inositol 3-phosphate(2-) ⇌ myo-inositol + phosphate | intracellular | 3.1.3.25 | SACRON12I_RS04440 [SacRon12I_04500] | -
1D-myo-Inositol 4-phosphate phosphohydrolase | H2O + 1D-myo-inositol 4-phosphate(2-) ⇌ myo-inositol + phosphate | intracellular | 3.1.3.25 | SACRON12I_RS04440 [SacRon12I_04500] | -
1D-myo-Inositol 1-phosphate phosphohydrolase | H2O + 1D-myo-inositol 1-phosphate(2-) ⇌ myo-inositol + phosphate | intracellular | 3.1.3.25 | SACRON12I_RS04440 [SacRon12I_04500] | -

Subsystem: Inositol phosphate metabolism